One subsystem of BiGGr 562_46728, a genome-scale metabolic model of Escherichia coli (genome 562.46728): 8 reactions and 9 genes.
The model file names no subsystems; reactions are grouped by the subsystem or pathway that their identifiers have in BiGG, VMH, KEGG or MetaCyc, so a group may be only a fragment of its pathway.

reaction | equation | compartment | EC | gene rule | PMID
histidinol dehydrogenase | H2O + L-histidinol(1+) + 2 NAD(1-) -> 3 hydron + L-histidine zwitterion + 2 NADH(2-) | cytosol | 1.1.1.23 | OHIPCCOO_01883 | -
phosphoribosylpyrophosphate synthetase | ATP(4-) + D-ribofuranose 5-phosphate(2-) <-> adenosine 5'-monophosphate(2-) + hydron + 5-O-phosphonato-alpha-D-ribofuranosyl diphosphate(5-) | cytosol | 2.7.6.1 | OHIPCCOO_03026 | -
ATP phosphoribosyltransferase | ATP(4-) + 5-O-phosphonato-alpha-D-ribofuranosyl diphosphate(5-) -> diphosphate(3-) + 1-(5-phospho-beta-D-ribosyl)-ATP(6-) | cytosol | 2.4.2.17 | OHIPCCOO_01884 | -
phosphoribosyl-ATP pyrophosphatase | H2O + 1-(5-phospho-beta-D-ribosyl)-ATP(6-) -> hydron + diphosphate(3-) + 1-(5-phosphonato-beta-D-ribosyl)-5'-AMP(4-) | cytosol | 3.6.1.31 | OHIPCCOO_01877 | -
1-(5-phosphoribosyl)-5-[(5-phosphoribosylamino)methylideneamino)imidazole-4-carboxamide isomerase | 1-(5-phospho-beta-D-ribosyl)-5-[(5-phospho-beta-D-ribosylamino)methylideneamino]imidazole-4-carboxamide(4-) <-> 5-[(5-phospho-1-deoxy-D-ribulos-1-ylimino)methylamino]-1-(5-phospho-beta-D-ribosyl)imidazole-4-carboxamide(4-) | cytosol | 5.3.1.16 | OHIPCCOO_01879 | -
Imidazole-glycerol-3-phosphate synthase | L-glutamine + 5-[(5-phospho-1-deoxy-D-ribulos-1-ylimino)methylamino]-1-(5-phospho-beta-D-ribosyl)imidazole-4-carboxamide(4-) -> 5-amino-1-(5-phospho-D-ribosyl)imidazole-4-carboxamide(2-) + D-erythro-1-(imidazol-4-yl)glycerol 3-phosphate(2-) + L-glutamate(1-) + hydron | cytosol | 2.4.2.-, 4.1.3.-, 4.3.2. | OHIPCCOO_01880 and OHIPCCOO_01878 | -
imidazoleglycerol-phosphate dehydratase | D-erythro-1-(imidazol-4-yl)glycerol 3-phosphate(2-) -> H2O + 3-(imidazol-4-yl)-2-oxopropyl phosphate(2-) | cytosol | 4.2.1.19 | OHIPCCOO_01881 | -
histidinol-phosphate transaminase | L-glutamate(1-) + 3-(imidazol-4-yl)-2-oxopropyl phosphate(2-) -> 2-oxoglutarate(2-) + L-histidinol phosphate(1-) | cytosol | 2.6.1.9 | OHIPCCOO_01882 | -

Genes: OHIPCCOO_01884, OHIPCCOO_01883, OHIPCCOO_01881, OHIPCCOO_03026, OHIPCCOO_01877, OHIPCCOO_01879, OHIPCCOO_01882, OHIPCCOO_01880, OHIPCCOO_01878

Subsystem: Histidine metabolism